A KEGG organism pathway
Organism: Xenorhabdus bovienii SS-2004 (Prokaryotes > Bacteria > Enterobacteria > Xenorhabdus)
Projected from a reference pathway through KEGG orthologs, so not all of it need apply to this organism.

Reaction sequence 1
1. Pyruvate + Thiamin diphosphate => 2-(alpha-Hydroxyethyl)thiamine diphosphate. Pyruvate + Thiamin diphosphate <=> 2-(alpha-Hydroxyethyl)thiamine diphosphate + CO2 (R00014, EC 1.2.4.1). Catalysed by pyruvate dehydrogenase E1 component: aceE (XBJ1_3455).
2. 2-(alpha-Hydroxyethyl)thiamine diphosphate + Enzyme N6-(lipoyl)lysine <=> [Dihydrolipoyllysine-residue acetyltransferase] S-acetyldihydrolipoyllysine + Thiamin diphosphate (R03270, EC 1.2.4.1). Catalysed by pyruvate dehydrogenase E1 component: aceE.
3. [Dihydrolipoyllysine-residue acetyltransferase] S-acetyldihydrolipoyllysine <=> Acetyl-CoA + Enzyme N6-(dihydrolipoyl)lysine. Acetyl-CoA + Enzyme N6-(dihydrolipoyl)lysine <=> CoA + [Dihydrolipoyllysine-residue acetyltransferase] S-acetyldihydrolipoyllysine (R02569, EC 2.3.1.12). Catalysed by pyruvate dehydrogenase E2 component (dihydrolipoyllysine-residue acetyltransferase): aceF (XBJ1_3454).
- Alternative to steps 1-3: Pyruvate => Acetyl-CoA. Pyruvate + CoA + NAD+ <=> Acetyl-CoA + CO2 + NADH + H+ (R00209, EC 1.2.1.104). Catalysed by pyruvate dehydrogenase E1 component: aceE; dihydrolipoyl dehydrogenase: lpd (XBJ1_3453); pyruvate dehydrogenase E2 component (dihydrolipoyllysine-residue acetyltransferase): aceF.
4. Enzyme N6-(dihydrolipoyl)lysine <=> Enzyme N6-(lipoyl)lysine. Enzyme N6-(dihydrolipoyl)lysine + NAD+ <=> Enzyme N6-(lipoyl)lysine + NADH + H+ (R07618, EC 1.8.1.4). Catalysed by dihydrolipoyl dehydrogenase: lpd.

Reaction sequence 2
1. Acetyl-CoA <=> Acetyl phosphate. Acetyl-CoA + Orthophosphate <=> CoA + Acetyl phosphate (R00230, EC 2.3.1.8). Catalysed by phosphate acetyltransferase: pta (XBJ1_2935).
2. Acetyl phosphate <=> Acetate. ATP + Acetate <=> ADP + Acetyl phosphate (R00315, EC 2.7.2.1). Catalysed by acetate kinase: ackA (XBJ1_2934).

Reaction sequence 3
1. Phosphoenolpyruvate + CO2 => Oxaloacetate. Orthophosphate + Oxaloacetate <=> H2O + Phosphoenolpyruvate + CO2 (R00345, EC 4.1.1.31). Catalysed by phosphoenolpyruvate carboxylase: ppc (XBJ1_4275).
2. Oxaloacetate <=> (S)-Malate. (S)-Malate + NAD+ <=> Oxaloacetate + NADH + H+ (R00342, EC 1.1.1.37). Catalysed by malate dehydrogenase: mdh (XBJ1_0349).

Further reactions
- (S)-Malate <=> Pyruvate + CO2. (S)-Malate + NADP+ <=> Pyruvate + CO2 + NADPH + H+ (R00216, EC 1.1.1.40). Catalysed by malate dehydrogenase (oxaloacetate-decarboxylating)(NADP+): maeB (XBJ1_2590).
- Pyruvate <=> Phosphoenolpyruvate. ATP + Pyruvate + H2O <=> AMP + Phosphoenolpyruvate + Orthophosphate (R00199, EC 2.7.9.2). Catalysed by pyruvate, water dikinase: pps (XBJ1_2510).
- Phosphoenolpyruvate => Pyruvate. ATP + Pyruvate <=> ADP + Phosphoenolpyruvate (R00200, EC 2.7.1.40). Catalysed by pyruvate kinase: pykF (XBJ1_2503), pykA (XBJ1_2231).
- Acetyl phosphate => Acetate. Acetyl phosphate + H2O <=> Acetate + Orthophosphate (R00317, EC 3.6.1.7). Catalysed by acylphosphatase: yccX (XBJ1_0762).
- Acetyl-CoA + Formate <=> Pyruvate. Acetyl-CoA + Formate <=> CoA + Pyruvate (R00212, EC 2.3.1.54). Catalysed by formate C-acetyltransferase: pflB (XBJ1_0821).
- Acetate <=> Acetyl adenylate. ATP + Acetate <=> Diphosphate + Acetyl adenylate (R00316, EC 6.2.1.1). Catalysed by acetyl-CoA synthetase: acs (XBJ1_0050).
- Acetyl adenylate <=> Acetyl-CoA. Acetyl adenylate + CoA <=> AMP + Acetyl-CoA (R00236, EC 6.2.1.1). Catalysed by acetyl-CoA synthetase: acs.
- Acetyl-CoA => (S)-Malate. (S)-Malate + CoA <=> Acetyl-CoA + H2O + Glyoxylate (R00472, EC 2.3.3.9). Catalysed by malate synthase: aceB (XBJ1_4009).
- (S)-Malate <=> Pyruvate. (S)-Malate + NAD+ <=> Pyruvate + CO2 + NADH + H+ (R00214, EC 1.1.1.38). Catalysed by malate dehydrogenase (oxaloacetate-decarboxylating): sfcA (XBJ1_0940).
- Acetyl-CoA => Malonyl-CoA. ATP + Acetyl-CoA + HCO3- <=> ADP + Orthophosphate + Malonyl-CoA (R00742, EC 6.4.1.2). Catalysed by acetyl-CoA carboxylase, biotin carboxylase subunit: accC (XBJ1_3797); acetyl-CoA carboxylase carboxyl transferase subunit alpha: accA (XBJ1_0605); acetyl-CoA carboxylase carboxyl transferase subunit beta: accD (XBJ1_2963); acetyl-CoA carboxylase biotin carboxyl carrier protein: accB (XBJ1_3798); acetyl-CoA/propionyl-CoA/long-chain acyl-CoA carboxylase, biotin carboxylase, biotin carboxyl carrier protein: accA (XBJ1_0532).
- Acetyl-CoA => alpha-Isopropylmalate. alpha-Isopropylmalate + CoA <=> Acetyl-CoA + 3-Methyl-2-oxobutanoic acid + H2O (R01213, EC 2.3.3.13). Catalysed by 2-isopropylmalate synthase: leuA (XBJ1_3493).
- Pyruvate <=> (R)-Lactate. (R)-Lactate + Quinone <=> Pyruvate + Hydroquinone (R11591, EC 1.1.5.12). Catalysed by D-lactate dehydrogenase (quinone): dld (XBJ1_2871).
- (R)-Lactate <=> Pyruvate. (R)-Lactate + NAD+ <=> Pyruvate + NADH + H+ (R00704, EC 1.1.1.28). Catalysed by D-lactate dehydrogenase (quinone): dld; D-lactate dehydrogenase: ldhA (XBJ1_2373).
- Oxaloacetate <=> Phosphoenolpyruvate. ATP + Oxaloacetate <=> ADP + Phosphoenolpyruvate + CO2 (R00341, EC 4.1.1.49). Catalysed by phosphoenolpyruvate carboxykinase (ATP): pck (XBJ1_0071).
- Phosphoenolpyruvate => Pyruvate. Nucleoside triphosphate + Pyruvate <=> NDP + Phosphoenolpyruvate (R02320, EC 2.7.1.40). Catalysed by pyruvate kinase: pykF, pykA.
- (S)-Malate <=> Fumarate. (S)-Malate <=> Fumarate + H2O (R01082, EC 4.2.1.2). Catalysed by fumarate hydratase, class II: fumC (XBJ1_2316).
- Fumarate => Succinate. Quinone + Succinate <=> Hydroquinone + Fumarate (R02164, EC 1.3.5.1). Catalysed by succinate dehydrogenase flavoprotein subunit: frdA (XBJ1_0537); succinate dehydrogenase iron-sulfur subunit: frdB (XBJ1_0536); succinate dehydrogenase subunit C: frdC (XBJ1_0535); succinate dehydrogenase subunit D: frdD (XBJ1_0534).
- (S)-Lactate => Pyruvate. (S)-Lactate + 2 Ferricytochrome c <=> Pyruvate + 2 Ferrocytochrome c + 2 H+ (R00196, EC 1.1.2.3). Catalysed by L-lactate dehydrogenase (cytochrome): lldD (XBJ1_0639).
- Acetaldehyde <=> Acetyl-CoA. Acetaldehyde + CoA + NAD+ <=> Acetyl-CoA + NADH + H+ (R00228, EC 1.2.1.10). Catalysed by acetaldehyde dehydrogenase (acetylating): XBJ1_0406; acetaldehyde dehydrogenase / alcohol dehydrogenase: adhE (XBJ1_2430).
- Acetaldehyde <=> Acetate. Acetaldehyde + NAD+ + H2O <=> Acetate + NADH + H+ (R00710, EC 1.2.1.3). Catalysed by aldehyde dehydrogenase (NAD+): aldB (XBJ1_3649).
- Ethanol <=> Acetaldehyde. Ethanol + NAD+ <=> Acetaldehyde + NADH + H+ (R00754, EC 1.1.1.1). Catalysed by S-(hydroxymethyl)glutathione dehydrogenase / alcohol dehydrogenase: adhC (XBJ1_3896); acetaldehyde dehydrogenase / alcohol dehydrogenase: adhE; alcohol dehydrogenase: yiaY (XBJ1_0925).
- (R)-S-Lactoylglutathione => (R)-Lactate. (R)-S-Lactoylglutathione + H2O <=> Glutathione + (R)-Lactate (R01736, EC 3.1.2.6). Catalysed by hydroxyacylglutathione hydrolase: gloB (XBJ1_3072), ycbL (XBJ1_0797).
- (R)-Lactaldehyde <=> Methylglyoxal. (R)-Lactaldehyde + NAD+ <=> Methylglyoxal + NADH + H+ (R02527, EC 1.1.1.79). Catalysed by glyoxylate/hydroxypyruvate reductase: ghrA (XBJ1_2213).
- (R)-S-Lactoylglutathione <=> Methylglyoxal. (R)-S-Lactoylglutathione <=> Glutathione + Methylglyoxal (R02530, EC 4.4.1.5). Catalysed by lactoylglutathione lyase: gloA (XBJ1_2491), gloA (XBJ1_2164), XBJ1_2174.

Compounds on the reference map, across all species
Pyruvate; Acetyl-CoA; Acetate; Oxaloacetate; Succinate; Formate; Thiamin diphosphate; Phosphoenolpyruvate; Malonyl-CoA; Acetaldehyde; Fumarate; (S)-Malate; (S)-Lactate; Acetyl phosphate; (R)-Lactate; Acetoacetyl-CoA; (S)-Lactaldehyde; Ethanol; Methylglyoxal; (R)-Lactaldehyde; (R)-2-Hydroxybutane-1,2,4-tricarboxylate; (R)-2-Ethylmalate; alpha-Isopropylmalate; Acetylenedicarboxylate; (R)-S-Lactoylglutathione; 2-Hydroxyethylenedicarboxylate; 2-(alpha-Hydroxyethyl)thiamine diphosphate; Acetyl adenylate; 2-Propylmalate; Enzyme N6-(lipoyl)lysine; Enzyme N6-(dihydrolipoyl)lysine; [Dihydrolipoyllysine-residue acetyltransferase] S-acetyldihydrolipoyllysine

This pathway is Pyruvate metabolism - Xenorhabdus bovienii SS-2004.
KEGG pathway xbo00620
Class: Metabolism > Carbohydrate metabolism

Modules complete in this genome
- Phosphate acetyltransferase-acetate kinase pathway, acetyl-CoA => acetate (M00579)
- CAM (Crassulacean acid metabolism), dark (M00168)
- Pyruvate oxidation, pyruvate => acetyl-CoA (M00307)

Related pathways
- Glycolysis / Gluconeogenesis; Citrate cycle (TCA cycle); Fatty acid biosynthesis; Alanine, aspartate and glutamate metabolism; Glycine, serine and threonine metabolism; Valine, leucine and isoleucine biosynthesis; Lysine biosynthesis; Glyoxylate and dicarboxylate metabolism; Propanoate metabolism; Butanoate metabolism; Nicotinate and nicotinamide metabolism
